One subsystem of AGORA2 Escherichia coli KTE199, a genome-scale metabolic model of Escherichia coli KTE199, version 2.01: 23 reactions and 44 genes.

1. Aminoacetone:Oxygen Oxidoreductase (Deaminating) (Flavin-Containing), EC 1.4.3.21, 1.4.3.4, 1.4.3.6
   ammonioacetone + H2O + O2 => Hydrogen peroxide + methylglyoxal + Ammonium  (cytosol)
   Genes: A159_RS23880

2. aspartate kinase, irreversible
   L-aspartate + ATP => 4-Phospho-L-aspartate + ADP  (cytosol)
   Genes: 1181745.3.3960.peg or 1181745.3.4055.peg or 1181745.3.4510.peg

3. aspartate-semialdehyde dehydrogenase, EC 1.2.1.11
   L-Aspartate 4-semialdehyde + NADP+ + phosphate <=> 4-Phospho-L-aspartate + H+ + NADPH  (cytosol)
   Genes: 1181745.3.2022_2.peg or 1181745.3.3304_2.peg

4. choline dehydrogenase, EC 1.1.1.-, 1.1.1.1
   Choline + NAD+ => betaine aldehyde + H+ + NADH  (cytosol)
   Genes: (WP_001550677.1 or A159_RS02200) or (WP_001058802.1 or WP_001362455.1 or WP_000645196.1 or A159_RS23415 or WP_001288713.1 or A159_RS08425 or A159_RS18495 or A159_RS04545 or WP_001519241.1 or A159_RS02110)

5. betaine-aldehyde dehydrogenase, EC 1.2.1.8
   betaine aldehyde + H2O + NAD+ => glycine betaine + 2 H+ + NADH  (cytosol)
   Genes: A159_RS02195

6. betaine-aldehyde dehydrogenase, EC 1.2.1.8
   betaine aldehyde + H2O + NADP+ => glycine betaine + 2 H+ + NADPH  (cytosol)
   Genes: A159_RS02195

7. homoserine dehydrogenase (NADH), EC 1.1.1.3
   L-homoserine + NAD+ <=> L-Aspartate 4-semialdehyde + H+ + NADH  (cytosol)
   Genes: 1181745.3.3960_1.peg or 1181745.3.4510_1.peg

8. homoserine dehydrogenase (NADPH), EC 1.1.1.3
   L-homoserine + NADP+ <=> L-Aspartate 4-semialdehyde + H+ + NADPH  (cytosol)
   Genes: 1181745.3.3960.peg or 1181745.3.4510.peg

9. homoserine kinase, EC 2.7.1.39
   ATP + L-homoserine => ADP + H+ + O-phosphonato-L-homoserine(2-)  (cytosol)
   Genes: 1181745.3.4511_6.peg

10. Threonine Synthase, EC 4.2.3.1
   H2O + O-phosphonato-L-homoserine(2-) => phosphate + L-threonine  (cytosol)
   Genes: 1181745.3.4512.peg

11. Threonine aldolase
   L-threonine => Acetaldehyde + Glycine  (cytosol)
   Genes: 1181745.3.1069.peg

12. glycine-cleavage complex, EC 1.4.4.2
   Glycine + H+ + Lipoylprotein => S-Aminomethyldihydrolipoylprotein + CO2  (cytosol)
   Genes: A159_RS12240

13. glycine cleavage complex, EC 2.1.2.10
   S-Aminomethyldihydrolipoylprotein + 5,6,7,8-Tetrahydrofolate => Dihydrolipolprotein + 5,10-Methylenetetrahydrofolate + Ammonium  (cytosol)
   Genes: (A159_RS12230 and A159_RS12235) or (A159_RS14505 or WP_001028621.1)

14. glycine-cleavage complex, EC 1.8.1.4
   Dihydrolipolprotein + NAD+ => H+ + Lipoylprotein + NADH  (cytosol)
   Genes: A159_RS03125 or (A159_RS12235 and A159_RS12240) or unknown genes and A159_RS12235)

15. Glycine Hydroxymethyltransferase, Reversible, EC 2.1.2.1
   L-serine + 5,6,7,8-Tetrahydrofolate <=> Glycine + H2O + 5,10-Methylenetetrahydrofolate  (cytosol)
   Genes: 1181745.3.2237.peg

16. glycine C-acetyltransferase, EC 2.3.1.29
   Acetyl-CoA + Glycine <=> L-2-amino-3-oxobutanoic acid + CoA  (cytosol)
   Genes: 1181745.3.2868_5.peg or 1181745.3.3520_4.peg

17. L-threonine dehydrogenase, EC 1.1.1.103
   NAD+ + L-threonine => L-2-amino-3-oxobutanoic acid + H+ + NADH  (cytosol)
   Genes: 1181745.3.3519.peg

18. L-Threonine Deaminase, EC 4.3.1.19
   L-threonine => 2-Oxobutanoate + Ammonium  (cytosol)
   Genes: 1181745.3.3009_2.peg or 1181745.3.3774_3.peg

19. O-carbamoyl-L-serine ammonia-lyase (decarboxylating; pyruvate-forming)
   H2O + H+ + O-Carbamoyl-L-serine <=> CO2 + 2 Ammonium + Pyruvate  (cytosol)
   Genes: WP_001551569.1

20. 3-Phospho-D-glycerateNAD+ 2-oxidoreductase, EC 1.1.1.95
   3-Phospho-D-glycerate + NAD+ <=> 3-phosphonatooxypyruvate(3-) + H+ + NADH  (cytosol)
   Genes: 1181745.3.917.peg

21. Phosphoserine Transaminase, EC 2.6.1.52
   3-phosphonatooxypyruvate(3-) + L-glutamate => 2-Oxoglutarate + O-Phospho-L-serine  (cytosol)
   Genes: 1181745.3.1034_2.peg

22. Phosphoserine Phosphatase (L-Serine), EC 3.1.3.3
   H2O + O-Phospho-L-serine => phosphate + L-serine  (cytosol)
   Genes: 1181745.3.4487_4.peg

23. d_Serine deaminase, EC 4.3.1.18
   D-serine => Ammonium + Pyruvate  (cytosol)
   Genes: WP_000426384.1 or A159_RS15120 or WP_001552112.1 or A159_RS07830

Subsystem: Glycine, serine, alanine, and threonine metabolism